Sialic Acid Metabolism in Geobacillus kaustophilus HTA426
Subsystem of Geobacillus_kaustophilus_HTA426_SEED_model (yw595/SEED), a genome-scale metabolic model of Geobacillus kaustophilus HTA426. It holds 6 reactions and 6 genes.

- Acetyl-CoA + D-Glucosamine1-phosphate -> CoA + H+ + N-Acetyl-D-glucosamine1-phosphate in the cytosol. Acetyl-CoA:D-glucosamine-1-phosphate N-acetyltransferase (EC 2.3.1.4), encoded by peg.79.
- UTP + N-Acetyl-D-glucosamine1-phosphate <-> PPi + UDP-N-acetylglucosamine in the cytosol. UTP:N-acetyl-alpha-D-glucosamine-1-phosphate uridylyltransferase (EC 2.7.7.23), encoded by peg.79.
- UDP-N-acetylglucosamine <-> UDP-N-acetyl-D-mannosamine in the cytosol. UDP-N-acetyl-D-glucosamine 2-epimerase (EC 5.1.3.14), encoded by (peg.3177) or (peg.3219).
- H2O + Phosphoenolpyruvate + N-Acetyl-D-mannosamine -> Phosphate + H+ + Neu5Ac in the cytosol. N-Acetylneuraminate pyruvate-lyase (pyruvate-phosphorylating) (EC 2.5.1.56), encoded by peg.3041.
- CTP + Neu5Ac -> PPi + CMP-N-acetylneuraminate in the cytosol. CTP:N-acylneuraminate cytidylyltransferase (EC 2.7.7.43), encoded by peg.3038.
- D-Glucosamine1-phosphate <-> D-Glucosamine phosphate in the cytosol. D-Glucosamine 1-phosphate 1,6-phosphomutase (EC 5.4.2.2), encoded by peg.1452.